SRR9220443.asm1 (Gibbons-Lab/2021_microbiome_course_data): Glycerophospholipid metabolism
Organism: an organism or community that the file does not name
88 reactions and 8 genes.
The model file names no subsystems; reactions are grouped by the subsystem or pathway that their identifiers have in BiGG, VMH, KEGG or MetaCyc, so a group may be only a fragment of its pathway.

1. 2-acyl-glycerophospho-ethanolamine acyltransferase (n-C12:0) (2AGPEAT120)
   2-Acyl-sn-glycero-3-phosphoethanolamine (n-C12:0) + ATP + Dodecanoate (n-C12:0) -> AMP + Phosphatidylethanolamine (didodecanoyl, n-C12:0) + Diphosphate  (cytosol)
   Genes: k141_0_99

2. 2-acyl-glycerophospho-ethanolamine acyltransferase (n-C14:0) (2AGPEAT140)
   2-Acyl-sn-glycero-3-phosphoethanolamine (n-C14:0) + ATP + Tetradecanoate (n-C14:0) -> AMP + Phosphatidylethanolamine (ditetradecanoyl, n-C14:0) + Diphosphate  (cytosol)
   Genes: k141_0_99

3. 2-acyl-glycerophospho-ethanolamine acyltransferase (n-C16:0) (2AGPEAT160), EC 2.3.1.40
   2-Acyl-sn-glycero-3-phosphoethanolamine (n-C16:0) + ATP + Hexadecanoate (n-C16:0) -> AMP + Phosphatidylethanolamine (dihexadecanoyl, n-C16:0) + Diphosphate  (cytosol)
   Genes: k141_0_99

4. 2-acyl-glycerophospho-ethanolamine acyltransferase (n-C18:0) (2AGPEAT180), EC 2.3.1.40
   2-Acyl-sn-glycero-3-phosphoethanolamine (n-C18:0) + ATP + Octadecanoate (n-C18:0) -> AMP + Phosphatidylethanolamine (dioctadecanoyl, n-C18:0) + Diphosphate  (cytosol)
   Genes: k141_0_99

5. 2-acyl-glycerophospho-ethanolamine acyltransferase (n-C18:1) (2AGPEAT181)
   2-Acyl-sn-glycero-3-phosphoethanolamine (n-C18:1) + ATP + Octadecenoate (n-C18:1) -> AMP + Phosphatidylethanolamine (dioctadec-11-enoyl, n-C18:1) + Diphosphate  (cytosol)
   Genes: k141_0_99

6. 2-acyl-glycerophospho-glycerol acyltransferase (n-C12:0) (2AGPGAT120)
   2-Acyl-sn-glycero-3-phosphoglycerol (n-C12:0) + ATP + Dodecanoate (n-C12:0) -> AMP + Phosphatidylglycerol (didodecanoyl, n-C12:0) + Diphosphate  (cytosol)
   Genes: k141_0_99

7. 2-acyl-glycerophospho-glycerol acyltransferase (n-C14:0) (2AGPGAT140)
   2-Acyl-sn-glycero-3-phosphoglycerol (n-C14:0) + ATP + Tetradecanoate (n-C14:0) -> AMP + Phosphatidylglycerol (ditetradecanoyl, n-C14:0) + Diphosphate  (cytosol)
   Genes: k141_0_99

8. 2-acyl-glycerophospho-glycerol acyltransferase (n-C16:0) (2AGPGAT160)
   2-Acyl-sn-glycero-3-phosphoglycerol (n-C16:0) + ATP + Hexadecanoate (n-C16:0) -> AMP + Phosphatidylglycerol (dihexadecanoyl, n-C16:0) + Diphosphate  (cytosol)
   Genes: k141_0_99

9. Cardiolipin synthase (n-C16:0) (CLPNS160)
   2 Phosphatidylglycerol (dihexadecanoyl, n-C16:0) <-> Cardiolipin (tetrahexadecanoyl, n-C16:0) + Glycerol  (cytosol)

10. CLS
   CDP-1,2-dihexadecanoylglycerol + Phosphatidylglycerol (dihexadecanoyl, n-C16:0) <-> Cardiolipin (tetrahexadecanoyl, n-C16:0) + CMP + H+  (cytosol)

11. 2-acyl-glycerophospho-glycerol acyltransferase (n-C18:0) (2AGPGAT180)
   2-Acyl-sn-glycero-3-phosphoglycerol (n-C18:0) + ATP + Octadecanoate (n-C18:0) -> AMP + Phosphatidylglycerol (dioctadecanoyl, n-C18:0) + Diphosphate  (cytosol)
   Genes: k141_0_99

12. 2-acyl-glycerophospho-glycerol acyltransferase (n-C18:1) (2AGPGAT181)
   2-Acyl-sn-glycero-3-phosphoglycerol (n-C18:1) + ATP + Octadecenoate (n-C18:1) -> AMP + Phosphatidylglycerol (dioctadec-11-enoyl, n-C18:1) + Diphosphate  (cytosol)
   Genes: k141_0_99

13. Diacylglycerol kinase (n-C14:0) (DAGK140)
   1,2-Diacyl-sn-glycerol (ditetradecanoyl, n-C14:0) + ATP -> ADP + H+ + 1,2-ditetradecanoyl-sn-glycerol 3-phosphate  (cytosol)

14. CDP-diacylglycerol synthetase (n-C14:0) (DASYN140), EC 2.7.7.41
   CTP + H+ + 1,2-ditetradecanoyl-sn-glycerol 3-phosphate -> CDP-1,2-ditetradecanoylglycerol + Diphosphate  (cytosol)
   Genes: k141_17_117

15. Phosphatidylglycerol synthase (n-C14:0) (PGSA140)
   CDP-1,2-ditetradecanoylglycerol + Glycerol 3-phosphate -> CMP + H+ + Phosphatidylglycerophosphate (ditetradecanoyl, n-C14:0)  (cytosol)
   Genes: k141_16_61 or k141_17_106

16. Diacylglycerol kinase (n-C14:1) (DAGK141)
   1,2-Diacyl-sn-glycerol (ditetradec-7-enoyl, n-C14:1) + ATP -> ADP + H+ + 1,2-ditetradec-7-enoyl-sn-glycerol 3-phosphate  (cytosol)

17. CDP-diacylglycerol synthetase (n-C14:1) (DASYN141), EC 2.7.7.41
   CTP + H+ + 1,2-ditetradec-7-enoyl-sn-glycerol 3-phosphate -> CDP-1,2-ditetradec-7-enoylglycerol + Diphosphate  (cytosol)
   Genes: k141_17_117

18. Phosphatidylglycerol synthase (n-C14:1) (PGSA141)
   CDP-1,2-ditetradec-7-enoylglycerol + Glycerol 3-phosphate -> CMP + H+ + Phosphatidylglycerophosphate (ditetradec-7-enoyl, n-C14:1)  (cytosol)
   Genes: k141_16_61 or k141_17_106

19. Diacylglycerol kinase (n-C16:0) (DAGK160), EC 2.7.1.107
   1,2-Diacyl-sn-glycerol (dihexadecanoyl, n-C16:0) + ATP -> ADP + H+ + 1,2-dihexadecanoyl-sn-glycerol 3-phosphate  (cytosol)

20. CDP-diacylglycerol synthetase (n-C16:0) (DASYN160), EC 2.7.7.41
   CTP + H+ + 1,2-dihexadecanoyl-sn-glycerol 3-phosphate -> CDP-1,2-dihexadecanoylglycerol + Diphosphate  (cytosol)
   Genes: k141_17_117

21. CDP-Diacylglycerol pyrophostatase (n-C16:0) (CDAPPA160), EC 3.6.1.26
   CDP-1,2-dihexadecanoylglycerol + H2O -> CMP + 2 H+ + 1,2-dihexadecanoyl-sn-glycerol 3-phosphate  (cytosol)

22. Phosphatidylglycerol synthase (n-C16:0) (PGSA160), EC 2.7.8.5
   CDP-1,2-dihexadecanoylglycerol + Glycerol 3-phosphate -> CMP + H+ + Phosphatidylglycerophosphate (dihexadecanoyl, n-C16:0)  (cytosol)
   Genes: k141_16_61 or k141_17_106

23. Phosphatidylglycerol phosphate phosphatase (n-C16:0) (PGPP160), EC 3.1.3.27
   H2O + Phosphatidylglycerophosphate (dihexadecanoyl, n-C16:0) -> Phosphatidylglycerol (dihexadecanoyl, n-C16:0) + Phosphate  (cytosol)
   Genes: k141_10_22

24. Diacylglycerol kinase (n-C16:1) (DAGK161)
   1,2-Diacyl-sn-glycerol (dihexadec-9-enoyl, n-C16:1) + ATP -> ADP + H+ + 1,2-dihexadec-9-enoyl-sn-glycerol 3-phosphate  (cytosol)

25. CDP-diacylglycerol synthetase (n-C16:1) (DASYN161), EC 2.7.7.41
   CTP + H+ + 1,2-dihexadec-9-enoyl-sn-glycerol 3-phosphate -> CDP-1,2-dihexadec-9-enoylglycerol + Diphosphate  (cytosol)
   Genes: k141_17_117

26. Phosphatidylglycerol synthase (n-C16:1) (PGSA161), EC 2.7.8.5
   CDP-1,2-dihexadec-9-enoylglycerol + Glycerol 3-phosphate -> CMP + H+ + Phosphatidylglycerophosphate (dihexadec-9-enoyl, n-C16:1)  (cytosol)
   Genes: k141_16_61 or k141_17_106

27. Diacylglycerol kinase (n-C18:0) (DAGK180)
   1,2-Diacyl-sn-glycerol (dioctadecanoyl, n-C18:0) + ATP -> ADP + H+ + 1,2-dioctadecanoyl-sn-glycerol 3-phosphate  (cytosol)

28. CDP-diacylglycerol synthetase (n-C18:0) (DASYN180), EC 2.7.7.41
   CTP + H+ + 1,2-dioctadecanoyl-sn-glycerol 3-phosphate -> CDP-1,2-dioctadecanoylglycerol + Diphosphate  (cytosol)
   Genes: k141_17_117

29. Phosphatidylglycerol synthase (n-C18:0) (PGSA180), EC 2.7.8.5
   CDP-1,2-dioctadecanoylglycerol + Glycerol 3-phosphate -> CMP + H+ + Phosphatidylglycerophosphate (dioctadecanoyl, n-C18:0)  (cytosol)
   Genes: k141_16_61 or k141_17_106

30. Diacylglycerol kinase (n-C18:1) (DAGK181)
   1,2-Diacyl-sn-glycerol (dioctadec-11-enoyl, n-C18:1) + ATP -> ADP + H+ + 1,2-dioctadec-11-enoyl-sn-glycerol 3-phosphate  (cytosol)

31. CDP-diacylglycerol synthetase (n-C18:1) (DASYN181), EC 2.7.7.41
   CTP + H+ + 1,2-dioctadec-11-enoyl-sn-glycerol 3-phosphate -> CDP-1,2-dioctadec-11-enoylglycerol + Diphosphate  (cytosol)
   Genes: k141_17_117

32. Phosphatidylglycerol synthase (n-C18:1) (PGSA181), EC 2.7.8.5
   CDP-1,2-dioctadec-11-enoylglycerol + Glycerol 3-phosphate -> CMP + H+ + Phosphatidylglycerophosphate (dioctadec-11-enoyl, n-C18:1)  (cytosol)
   Genes: k141_16_61 or k141_17_106

33. Glycerol 3 phosphate dehydrogenase  NAD (G3PD1ir), EC 1.1.1.8, 1.1.1.94
   Dihydroxyacetone phosphate + H+ + NADH <-> Glycerol 3-phosphate + NAD+  (cytosol)
   Genes: k141_24_310

34. Glycerol-3-phosphate acyltransferase (C12:0) (G3PAT120), EC 2.3.1.15
   Dodecanoyl-ACP (n-C12:0ACP) + Glycerol 3-phosphate -> 1-dodecanoyl-sn-glycerol 3-phosphate + Acyl carrier protein  (cytosol)

35. 1-tetradecanoyl-sn-glycerol 3-phosphate O-acyltransferase (n-C12:0) (AGPAT120), EC 2.3.1.51
   1-dodecanoyl-sn-glycerol 3-phosphate + Dodecanoyl-ACP (n-C12:0ACP) -> Acyl carrier protein + 1,2-didodecanoyl-sn-glycerol 3-phosphate  (cytosol)
   Genes: k141_16_51

36. CDP-diacylglycerol synthetase (n-C12:0) (DASYN120), EC 2.7.7.41
   CTP + H+ + 1,2-didodecanoyl-sn-glycerol 3-phosphate -> CDP-1,2-didodecanoylglycerol + Diphosphate  (cytosol)
   Genes: k141_17_117

37. Phosphatidylglycerol synthase (n-C12:0) (PGSA120), EC 2.7.8.5
   CDP-1,2-didodecanoylglycerol + Glycerol 3-phosphate -> CMP + H+ + Phosphatidylglycerophosphate (didodecanoyl, n-C12:0)  (cytosol)
   Genes: k141_16_61 or k141_17_106

38. Glycerol-3-phosphate acyltransferase (C14:1) (G3PAT141), EC 2.3.1.15
   Glycerol 3-phosphate + Cis-tetradec-7-enoyl-[acyl-carrier protein] (n-C14:1) -> 1-tetradec-7-enoyl-sn-glycerol 3-phosphate + Acyl carrier protein  (cytosol)

39. 1-tetradec-7-enoyl-sn-glycerol 3-phosphate O-acyltransferase (n-C14:1) (AGPAT141), EC 2.3.1.51
   1-tetradec-7-enoyl-sn-glycerol 3-phosphate + Cis-tetradec-7-enoyl-[acyl-carrier protein] (n-C14:1) -> Acyl carrier protein + 1,2-ditetradec-7-enoyl-sn-glycerol 3-phosphate  (cytosol)
   Genes: k141_16_51

40. Glycerol-3-phosphate acyltransferase (C16:1) (G3PAT161), EC 2.3.1.15
   Glycerol 3-phosphate + Cis-hexadec-9-enoyl-[acyl-carrier protein] (n-C16:1) -> 1-hexadec-9-enoyl-sn-glycerol 3-phosphate + Acyl carrier protein  (cytosol)

41. 1-hexadec-7-enoyl-sn-glycerol 3-phosphate O-acyltransferase (n-C16:1) (AGPAT161), EC 2.3.1.51
   1-hexadec-9-enoyl-sn-glycerol 3-phosphate + Cis-hexadec-9-enoyl-[acyl-carrier protein] (n-C16:1) -> Acyl carrier protein + 1,2-dihexadec-9-enoyl-sn-glycerol 3-phosphate  (cytosol)
   Genes: k141_16_51

42. Glycerophosphodiester phosphodiesterase (Glycerophosphocholine) (GPDDA1), EC 3.1.4.2, 3.1.4.46
   Sn-Glycero-3-phosphocholine + H2O -> Choline + Glycerol 3-phosphate + H+  (cytosol)
   Genes: k141_24_380

43. Glycerophosphodiester phosphodiesterase (Glycerophosphoethanolamine) (GPDDA2), EC 3.1.4.2, 3.1.4.46
   Sn-Glycero-3-phosphoethanolamine + H2O -> Ethanolamine + Glycerol 3-phosphate + H+  (cytosol)
   Genes: k141_24_380

44. Glycerophosphodiester phosphodiesterase (Glycerophosphoinositol) (GPDDA5), EC 3.1.4.44
   Sn-Glycero-3-phospho-1-inositol + H2O -> Glycerol 3-phosphate + H+ + Myo-Inositol  (cytosol)
   Genes: k141_24_380

45. Lysophospholipase L2 (2-acylglycerophosphoglycerol, n-C14:1) (LPLIPAL2G141)
   2-Acyl-sn-glycero-3-phosphoglycerol (n-C14:1) + H2O -> Glycerophosphoglycerol + H+ + Tetradecenoate (n-C14:1)  (cytosol)

46. Glycerophosphodiester phosphodiesterase (Glycerophosphoglycerol) (GPDDA4), EC 3.1.4.46
   Glycerophosphoglycerol + H2O -> Glycerol 3-phosphate + Glycerol + H+  (cytosol)
   Genes: k141_24_380

47. 2-acyl-glycerophospho-ethanolamine acyltransferase (n-C14:1) (2AGPEAT141)
   2-Acyl-sn-glycero-3-phosphoethanolamine (n-C14:1) + ATP + Tetradecenoate (n-C14:1) -> AMP + Phosphatidylethanolamine (ditetradec-7-enoyl, n-C14:1) + Diphosphate  (cytosol)
   Genes: k141_0_99

48. 2-acyl-glycerophospho-glycerol acyltransferase (n-C14:1) (2AGPGAT141)
   2-Acyl-sn-glycero-3-phosphoglycerol (n-C14:1) + ATP + Tetradecenoate (n-C14:1) -> AMP + Phosphatidylglycerol (ditetradec-7-enoyl, n-C14:1) + Diphosphate  (cytosol)
   Genes: k141_0_99

49. Lysophospholipase L2 (2-acylglycerophosphoglycerol, n-C16:1) (LPLIPAL2G161)
   2-Acyl-sn-glycero-3-phosphoglycerol (n-C16:1) + H2O -> Glycerophosphoglycerol + H+ + Hexadecenoate (n-C16:1)  (cytosol)

50. 2-acyl-glycerophospho-ethanolamine acyltransferase (n-C16:1) (2AGPEAT161)
   2-Acyl-sn-glycero-3-phosphoethanolamine (n-C16:1) + ATP + Hexadecenoate (n-C16:1) -> AMP + Phosphatidylethanolamine (dihexadec-9enoyl, n-C16:1) + Diphosphate  (cytosol)
   Genes: k141_0_99

51. 2-acyl-glycerophospho-glycerol acyltransferase (n-C16:1) (2AGPGAT161)
   2-Acyl-sn-glycero-3-phosphoglycerol (n-C16:1) + ATP + Hexadecenoate (n-C16:1) -> AMP + Phosphatidylglycerol (dihexadec-9-enoyl, n-C16:1) + Diphosphate  (cytosol)
   Genes: k141_0_99

52. Phosphatidate phosphatase (periplasmic, n-C14:1) (PAPA141pp)
   H2O + 1,2-ditetradec-7-enoyl-sn-glycerol 3-phosphate -> 1,2-Diacyl-sn-glycerol (ditetradec-7-enoyl, n-C14:1) + Phosphate  (periplasm)

53. Phosphatidate phosphatase (periplasmic, n-C16:0) (PAPA160pp), EC 3.1.3.4
   H2O + 1,2-dihexadecanoyl-sn-glycerol 3-phosphate -> 1,2-Diacyl-sn-glycerol (dihexadecanoyl, n-C16:0) + Phosphate  (periplasm)

54. Phosphatidate phosphatase (periplasmic, n-C16:1) (PAPA161pp)
   H2O + 1,2-dihexadec-9-enoyl-sn-glycerol 3-phosphate -> 1,2-Diacyl-sn-glycerol (dihexadec-9-enoyl, n-C16:1) + Phosphate  (periplasm)

55. Phosphatidylglycerol phosphate phosphatase (periplasm, n-C14:0) (PGPP120pp), EC 3.1.3.27
   H2O + Phosphatidylglycerophosphate (didodecanoyl, n-C12:0) -> Phosphatidylglycerol (didodecanoyl, n-C12:0) + Phosphate  (periplasm)

56. Phospholipase A1 (phosphatidylglycerol, n-C12:0) (periplasm) (PLIPA1G120pp)
   H2O + Phosphatidylglycerol (didodecanoyl, n-C12:0) -> 2-Acyl-sn-glycero-3-phosphoglycerol (n-C12:0) + Dodecanoate (n-C12:0) + H+  (periplasm)

57. Phospholipase A2 (phosphatidylglycerol, n-C12:0) (periplasm) (PLIPA2G120pp)
   H2O + Phosphatidylglycerol (didodecanoyl, n-C12:0) -> 1-Acyl-sn-glycero-3-phosphoglycerol (n-C12:0) + Dodecanoate (n-C12:0) + H+  (periplasm)

58. Lysophospholipase L1 (2-acylglycerophosphoglycerol, n-C12:0) (periplasm) (LPLIPAL1G120pp)
   1-Acyl-sn-glycero-3-phosphoglycerol (n-C12:0) + H2O -> Dodecanoate (n-C12:0) + Glycerophosphoglycerol + H+  (periplasm)

59. Phosphatidylglycerol phosphate phosphatase (periplasm, n-C14:0) (PGPP140pp)
   H2O + Phosphatidylglycerophosphate (ditetradecanoyl, n-C14:0) -> Phosphatidylglycerol (ditetradecanoyl, n-C14:0) + Phosphate  (periplasm)

60. Cardiolipin synthase (periplasmic, n-C14:0) (CLPNS140pp)
   2 Phosphatidylglycerol (ditetradecanoyl, n-C14:0) <-> Cardiolipin (tetratetradecanoyl, n-C14:0) + Glycerol  (periplasm)

61. Cardiolipin hydrolase (periplasm, n-C14:0) (CLPNH140pp)
   Cardiolipin (tetratetradecanoyl, n-C14:0) + H2O -> H+ + 1,2-ditetradecanoyl-sn-glycerol 3-phosphate + Phosphatidylglycerol (ditetradecanoyl, n-C14:0)  (periplasm)

62. Phosphatidate phosphatase (periplasmic, n-C14:0) (PAPA140pp)
   H2O + 1,2-ditetradecanoyl-sn-glycerol 3-phosphate -> 1,2-Diacyl-sn-glycerol (ditetradecanoyl, n-C14:0) + Phosphate  (periplasm)

63. Phospholipase A1 (phosphatidylglycerol, n-C14:0) (periplasm) (PLIPA1G140pp)
   H2O + Phosphatidylglycerol (ditetradecanoyl, n-C14:0) -> 2-Acyl-sn-glycero-3-phosphoglycerol (n-C14:0) + H+ + Tetradecanoate (n-C14:0)  (periplasm)

64. Cardiolipin synthase (periplasmic, n-C18:0) (CLPNS180pp)
   2 Phosphatidylglycerol (dioctadecanoyl, n-C18:0) <-> Cardiolipin (tetraoctadecanoyl, n-C18:0) + Glycerol  (periplasm)

65. Cardiolipin hydrolase (periplasm, n-C18:0) (CLPNH180pp)
   Cardiolipin (tetraoctadecanoyl, n-C18:0) + H2O -> H+ + 1,2-dioctadecanoyl-sn-glycerol 3-phosphate + Phosphatidylglycerol (dioctadecanoyl, n-C18:0)  (periplasm)

66. Phosphatidate phosphatase (periplasmic, n-C18:0) (PAPA180pp)
   H2O + 1,2-dioctadecanoyl-sn-glycerol 3-phosphate -> 1,2-Diacyl-sn-glycerol (dioctadecanoyl, n-C18:0) + Phosphate  (periplasm)

67. Phospholipase A1 (phosphatidylglycerol, n-C18:0) (periplasm) (PLIPA1G180pp)
   H2O + Phosphatidylglycerol (dioctadecanoyl, n-C18:0) -> 2-Acyl-sn-glycero-3-phosphoglycerol (n-C18:0) + H+ + Octadecanoate (n-C18:0)  (periplasm)

68. Cardiolipin synthase (periplasmic, n-C18:1) (CLPNS181pp)
   2 Phosphatidylglycerol (dioctadec-11-enoyl, n-C18:1) <-> Cardiolipin (tetraoctadec-11-enoyl, n-C18:1) + Glycerol  (periplasm)

69. Cardiolipin hydrolase (periplasm, n-C18:1) (CLPNH181pp)
   Cardiolipin (tetraoctadec-11-enoyl, n-C18:1) + H2O -> H+ + 1,2-dioctadec-11-enoyl-sn-glycerol 3-phosphate + Phosphatidylglycerol (dioctadec-11-enoyl, n-C18:1)  (periplasm)

70. Phosphatidate phosphatase (periplasmic, n-C18:1) (PAPA181pp)
   H2O + 1,2-dioctadec-11-enoyl-sn-glycerol 3-phosphate -> 1,2-Diacyl-sn-glycerol (dioctadec-11-enoyl, n-C18:1) + Phosphate  (periplasm)

71. Phospholipase A1 (phosphatidylglycerol, n-C18:1) (periplasm) (PLIPA1G181pp)
   H2O + Phosphatidylglycerol (dioctadec-11-enoyl, n-C18:1) -> 2-Acyl-sn-glycero-3-phosphoglycerol (n-C18:1) + H+ + Octadecenoate (n-C18:1)  (periplasm)

72. Phosphatidylglycerol phosphate phosphatase (periplasm, n-C14:1) (PGPP141pp)
   H2O + Phosphatidylglycerophosphate (ditetradec-7-enoyl, n-C14:1) -> Phosphatidylglycerol (ditetradec-7-enoyl, n-C14:1) + Phosphate  (periplasm)

73. Phospholipase A1 (phosphatidylglycerol, n-C14:1) (periplasm) (PLIPA1G141pp)
   H2O + Phosphatidylglycerol (ditetradec-7-enoyl, n-C14:1) -> 2-Acyl-sn-glycero-3-phosphoglycerol (n-C14:1) + H+ + Tetradecenoate (n-C14:1)  (periplasm)

74. Phosphatidylglycerol phosphate phosphatase (periplasm, n-C16:0) (PGPP160pp), EC 3.1.3.27
   H2O + Phosphatidylglycerophosphate (dihexadecanoyl, n-C16:0) -> Phosphatidylglycerol (dihexadecanoyl, n-C16:0) + Phosphate  (periplasm)

75. Phospholipase A1 (phosphatidylglycerol, n-C16:0) (periplasm) (PLIPA1G160pp)
   H2O + Phosphatidylglycerol (dihexadecanoyl, n-C16:0) -> 2-Acyl-sn-glycero-3-phosphoglycerol (n-C16:0) + H+ + Hexadecanoate (n-C16:0)  (periplasm)

76. Phosphatidylglycerol phosphate phosphatase (periplasm, n-C16:1) (PGPP161pp), EC 3.1.3.27
   H2O + Phosphatidylglycerophosphate (dihexadec-9-enoyl, n-C16:1) -> Phosphatidylglycerol (dihexadec-9-enoyl, n-C16:1) + Phosphate  (periplasm)

77. Phospholipase A1 (phosphatidylglycerol, n-C16:1) (periplasm) (PLIPA1G161pp)
   H2O + Phosphatidylglycerol (dihexadec-9-enoyl, n-C16:1) -> 2-Acyl-sn-glycero-3-phosphoglycerol (n-C16:1) + H+ + Hexadecenoate (n-C16:1)  (periplasm)

78. Phosphatidylglycerol phosphate phosphatase (periplasm, n-C18:0) (PGPP180pp), EC 3.1.3.27
   H2O + Phosphatidylglycerophosphate (dioctadecanoyl, n-C18:0) -> Phosphatidylglycerol (dioctadecanoyl, n-C18:0) + Phosphate  (periplasm)

79. Phosphatidylglycerol phosphate phosphatase (periplasm, n-C18:1) (PGPP181pp), EC 3.1.3.27
   H2O + Phosphatidylglycerophosphate (dioctadec-11-enoyl, n-C18:1) -> Phosphatidylglycerol (dioctadec-11-enoyl, n-C18:1) + Phosphate  (periplasm)

80. Phospholipase A1 (phosphatidylethanolamine, n-C12:0) (periplasm) (PLIPA1E120pp)
   H2O + Phosphatidylethanolamine (didodecanoyl, n-C12:0) -> 2-Acyl-sn-glycero-3-phosphoethanolamine (n-C12:0) + Dodecanoate (n-C12:0) + H+  (periplasm)

81. Phospholipase A1 (phosphatidylethanolamine, n-C14:0) (periplasm) (PLIPA1E140pp)
   H2O + Phosphatidylethanolamine (ditetradecanoyl, n-C14:0) -> 2-Acyl-sn-glycero-3-phosphoethanolamine (n-C14:0) + H+ + Tetradecanoate (n-C14:0)  (periplasm)

82. Phospholipase A1 (phosphatidylethanolamine, n-C14:1) (periplasm) (PLIPA1E141pp)
   H2O + Phosphatidylethanolamine (ditetradec-7-enoyl, n-C14:1) -> 2-Acyl-sn-glycero-3-phosphoethanolamine (n-C14:1) + H+ + Tetradecenoate (n-C14:1)  (periplasm)

83. Phospholipase A1 (phosphatidylethanolamine, n-C16:0) (periplasm) (PLIPA1E160pp), EC 3.1.1.32
   H2O + Phosphatidylethanolamine (dihexadecanoyl, n-C16:0) -> 2-Acyl-sn-glycero-3-phosphoethanolamine (n-C16:0) + H+ + Hexadecanoate (n-C16:0)  (periplasm)

84. Phospholipase A1 (phosphatidylethanolamine, n-C16:1) (periplasm) (PLIPA1E161pp)
   H2O + Phosphatidylethanolamine (dihexadec-9enoyl, n-C16:1) -> 2-Acyl-sn-glycero-3-phosphoethanolamine (n-C16:1) + H+ + Hexadecenoate (n-C16:1)  (periplasm)

85. Phospholipase A1 (phosphatidylethanolamine, n-C18:0) (periplasm) (PLIPA1E180pp), EC 3.1.1.32
   H2O + Phosphatidylethanolamine (dioctadecanoyl, n-C18:0) -> 2-Acyl-sn-glycero-3-phosphoethanolamine (n-C18:0) + H+ + Octadecanoate (n-C18:0)  (periplasm)

86. Phospholipase A1 (phosphatidylethanolamine, n-C18:1) (periplasm) (PLIPA1E181pp)
   H2O + Phosphatidylethanolamine (dioctadec-11-enoyl, n-C18:1) -> 2-Acyl-sn-glycero-3-phosphoethanolamine (n-C18:1) + H+ + Octadecenoate (n-C18:1)  (periplasm)

87. Phospholipase A2 (phosphatidate, n-C12:0) (periplasm) (PLIPA2A120pp), EC 3.1.1.4
   H2O + 1,2-didodecanoyl-sn-glycerol 3-phosphate -> 1-dodecanoyl-sn-glycerol 3-phosphate + Dodecanoate (n-C12:0) + H+  (periplasm)

88. Lysophospholipase L1 (2-acylglycerophosphotidate, n-C12:0) (periplasm) (LPLIPAL1A120pp), EC 3.1.1.5
   1-dodecanoyl-sn-glycerol 3-phosphate + H2O -> Dodecanoate (n-C12:0) + Glycerol 3-phosphate + H+  (periplasm)